A KEGG organism pathway
Organism: Halomonas sp. FeN2 (Prokaryotes > Bacteria > other Gammaproteobacteria > Halomonas)
Projected from a reference pathway through KEGG orthologs, so not all of it need apply to this organism.
Only part of this genome's gene assignments is listed here.

Reaction sequence 1:
(1) 3-Phospho-D-glycerate => 3-Phosphonooxypyruvate. 3-Phospho-D-glycerate + NAD+ <=> 3-Phosphonooxypyruvate + NADH + H+ (R01513, EC 1.1.1.95). Catalysed by D-3-phosphoglycerate dehydrogenase / 2-oxoglutarate reductase: KF947_04520, serA (KF947_09920), KF947_10915.
(2) 3-Phosphonooxypyruvate => O-Phospho-L-serine. O-Phospho-L-serine + 2-Oxoglutarate <=> 3-Phosphonooxypyruvate + L-Glutamate (R04173, EC 2.6.1.52). Catalysed by phosphoserine aminotransferase: serC (KF947_01560).
(3) O-Phospho-L-serine => L-Serine. O-Phospho-L-serine + H2O <=> L-Serine + Orthophosphate (R00582, EC 3.1.3.3). Catalysed by phosphoserine phosphatase: serB (KF947_19580).

Reaction sequence 2 (genes listed for only part of it):
(1) Glycine => L-Serine. 5,10-Methylenetetrahydrofolate + Glycine + H2O <=> Tetrahydrofolate + L-Serine (R00945, EC 2.1.2.1). Catalysed by glycine hydroxymethyltransferase: KF947_08940, KF947_18565.
(2) L-Serine => Hydroxypyruvate. Reaction R00588.
(3) Hydroxypyruvate => D-Glycerate. D-Glycerate + NAD+ <=> Hydroxypyruvate + NADH + H+ (R01388, EC 1.1.1.29). Catalysed by glycerate dehydrogenase: KF947_00940.
(4) D-Glycerate => 2-Phospho-D-glycerate. Reaction R08572.
(5) 2-Phospho-D-glycerate <=> Phosphoenolpyruvate. 2-Phospho-D-glycerate <=> Phosphoenolpyruvate + H2O (R00658, EC 4.2.1.11). Catalysed by enolase 1/2/3: eno (KF947_15285).
(6) Phosphoenolpyruvate => Oxaloacetate. Orthophosphate + Oxaloacetate <=> H2O + Phosphoenolpyruvate + CO2 (R00345, EC 4.1.1.31). Catalysed by phosphoenolpyruvate carboxylase: ppc (KF947_20520).
(7) Oxaloacetate => (S)-Malate. (S)-Malate + NAD+ <=> Oxaloacetate + NADH + H+ (R00342, EC 1.1.1.37). Catalysed by malate dehydrogenase: KF947_19055.
(8) (S)-Malate => L-Malyl-CoA. Reaction R01256.
(9) L-Malyl-CoA => Glyoxylate. Reaction R00473.
(10) Glyoxylate => Glycine. Reaction R00588.

Reaction sequence 3 (genes listed for only part of it):
(1) D-Ribulose 5-phosphate + Formaldehyde => D-arabino-Hex-3-ulose 6-phosphate. Reaction R05338.
(2) D-arabino-Hex-3-ulose 6-phosphate => D-Fructose 6-phosphate. Reaction R05339.
(3) D-Fructose 6-phosphate => D-Fructose 1,6-bisphosphate. ATP + D-Fructose 6-phosphate <=> ADP + D-Fructose 1,6-bisphosphate (R00756, EC 2.7.1.11). Catalysed by ATP-dependent phosphofructokinase / diphosphate-dependent phosphofructokinase: KF947_01675.
(4) D-Fructose 1,6-bisphosphate <=> D-Glyceraldehyde 3-phosphate. D-Fructose 1,6-bisphosphate <=> Glycerone phosphate + D-Glyceraldehyde 3-phosphate (R01068, EC 4.1.2.13). Catalysed by fructose-bisphosphate aldolase, class II: fba (KF947_11835); fructose-bisphosphate aldolase, class I: KF947_08060.

Further reactions:
  Acetate <=> Acetyl phosphate. ATP + Acetate <=> ADP + Acetyl phosphate (R00315, EC 2.7.2.1). Catalysed by acetate kinase: KF947_17120.
  Acetyl phosphate <=> Acetyl-CoA. Acetyl-CoA + Orthophosphate <=> CoA + Acetyl phosphate (R00230, EC 2.3.1.8). Catalysed by phosphate acetyltransferase: pta (KF947_17115).
  Acetate <=> Acetyl-CoA. ATP + Acetate + CoA <=> AMP + Diphosphate + Acetyl-CoA (R00235, EC 6.2.1.1). Catalysed by acetyl-CoA synthetase: KF947_02985, acs (KF947_06340).
  (2R)-3-Sulfolactate => 3-Sulfopyruvate. (2R)-3-Sulfolactate + NAD+ <=> 3-Sulfopyruvate + NADH + H+ (R07136, EC 1.1.1.37). Catalysed by malate dehydrogenase: KF947_19055.
  L-Serine => 5,10-Methylenetetrahydromethanopterin. L-Serine + 5,6,7,8-Tetrahydromethanopterin <=> 5,10-Methylenetetrahydromethanopterin + Glycine + H2O (R09099, EC 2.1.2.1). Catalysed by glycine hydroxymethyltransferase: KF947_08940, KF947_18565.
  2-Phospho-D-glycerate <=> 3-Phospho-D-glycerate (R01518, EC 5.4.2.11, 5.4.2.12). Catalysed by 2,3-bisphosphoglycerate-dependent phosphoglycerate mutase: KF947_19315; 2,3-bisphosphoglycerate-independent phosphoglycerate mutase: gpmI (KF947_11745).
  Formate => CO2. Formate + NAD+ <=> H+ + CO2 + NADH (R00519, EC 1.17.1.9). Catalysed by formate dehydrogenase major subunit: KF947_07870, fdhF (KF947_08985), fdhF (KF947_09705); formate dehydrogenase iron-sulfur subunit: fdh3B (KF947_07865), KF947_09700; formate dehydrogenase subunit delta: KF947_09715; formate dehydrogenase subunit gamma: KF947_07860, KF947_09695; formate dehydrogenase beta subunit: KF947_08990.
  Pyruvate => Phosphoenolpyruvate. ATP + Pyruvate + H2O <=> AMP + Phosphoenolpyruvate + Orthophosphate (R00199, EC 2.7.9.2). Catalysed by pyruvate, water dikinase: ppsA (KF947_21875).
  Methylamine => Formaldehyde. Methylamine + H2O + 2 Amicyanin <=> Formaldehyde + Ammonia + 2 Reduced amicyanin + 2 H+ (R00606, EC 1.4.9.1). Catalysed by quinohemoprotein amine dehydrogenase: peaA (KF947_09345).
  Formaldehyde => Formate. Formaldehyde + NAD+ + H2O <=> Formate + NADH + H+ (R00604, EC 1.2.1.46). Catalysed by glutathione-independent formaldehyde dehydrogenase: fdhA (KF947_08995).
  S-(Hydroxymethyl)glutathione => S-Formylglutathione. S-(Hydroxymethyl)glutathione + NAD+ <=> S-Formylglutathione + NADH + H+ (R06983, EC 1.1.1.284). Catalysed by S-(hydroxymethyl)glutathione dehydrogenase / alcohol dehydrogenase: KF947_05340.
  S-Formylglutathione => Formate. S-Formylglutathione + H2O <=> Formate + Glutathione (R00527, EC 3.1.2.12). Catalysed by S-formylglutathione hydrolase: fghA (KF947_05335).

Name of this pathway: Methane metabolism - Halomonas sp. FeN2
KEGG pathway hafn00680
Class: Metabolism > Energy metabolism

Modules complete in this genome:
  Serine biosynthesis, glycerate-3P => serine (M00020)
